A KEGG organism pathway
Organism: Rhodococcus sp. DK176
The steps and any description are KEGG's general ones. This genome's genes are matched to them by orthology.
Only part of this genome's gene assignments is listed here.

Reactions
* Acetyl-CoA <=> Acetyl phosphate. Acetyl-CoA + Orthophosphate <=> CoA + Acetyl phosphate (R00230, EC 2.3.1.8). Catalysed by phosphate acetyltransferase: pta (PSR88_11080).
* Sulfoacetaldehyde => Acetyl phosphate + Sulfite. Sulfoacetaldehyde + Orthophosphate <=> Acetyl phosphate + Sulfite (R05651, EC 2.3.3.15). Catalysed by sulfoacetaldehyde acetyltransferase: xsc (PSR88_18160), xsc (PSR88_38575).

Name of this pathway: Taurine and hypotaurine metabolism - Rhodococcus sp. DK176
KEGG pathway rhde00430
Class: Metabolism > Metabolism of other amino acids

Modules complete in this genome
* Phosphate acetyltransferase-acetate kinase pathway, acetyl-CoA => acetate (M00579)
